Glyoxylate and dicarboxylate metabolism in Sarcina nov ERR2221238
Subsystem of AGORA2 Sarcina nov ERR2221238, a genome-scale metabolic model of Sarcina nov ERR2221238, version 2.01. It holds 6 reactions and 7 genes.

reaction | equation | compartment | EC | gene rule | PMID
Formate Dehydrogenase | Formate + NAD+ -> CO2 + NADH | cytosol | 1.2.1.2 | ERR2221238.contigs.RAST.CDS.1207 | -
Glyoxylate Oxidase | glyoxylate + H2O + NAD+ -> 2 H+ + NADH + oxalate(2-) | cytosol | - | ERR2221238.contigs.RAST.CDS.1082 | -
Phosphoglycolate Phosphatase | 2-phosphonatoglycolate(3-) + H2O -> glycolate + phosphate | cytosol | 3.1.3.18 | ERR2221238.contigs.RAST.CDS.691 or ERR2221238.contigs.RAST.CDS.1576 | -
L(+)-tartrate dehydratase | L-tartrate -> H2O + Oxaloacetate | cytosol | 4.2.1.32 | ERR2221238.contigs.RAST.CDS.3595 or ERR2221238.contigs.RAST.CDS.3594 | -
tartronate semialdehyde reductase irreversible | 2-Hydroxy-3-oxopropanoate + H+ + NADH -> D-glycerate + NAD+ | cytosol | - | ERR2221238.contigs.RAST.CDS.3379 | -
tartronate semialdehyde reductase, NADP | 2-Hydroxy-3-oxopropanoate + H+ + NADPH <-> D-glycerate + NADP+ | cytosol | 1.1.1.60 | ERR2221238.contigs.RAST.CDS.3379 | -

Genes: ERR2221238.contigs.RAST.CDS.1207, ERR2221238.contigs.RAST.CDS.1082, ERR2221238.contigs.RAST.CDS.691, ERR2221238.contigs.RAST.CDS.1576, ERR2221238.contigs.RAST.CDS.3595, ERR2221238.contigs.RAST.CDS.3594, ERR2221238.contigs.RAST.CDS.3379